AAA044O16Balanced (celawson87/reverseEcology): Fatty acid degradation regulons|Unsaturated Fatty Acid Metabolism|Carbonate Biomineralization|n-Phenylalkanoic acid degradation|Biotin biosynthesis
Organism: an organism or community that the file does not name
10 reactions and 3 genes.

1. FACOAL150(ISO) (rxn05249), EC 6.2.1.3
   ATP + CoA + H+ + fa3 → PPi + AMP + fa3coa  (cytoplasm)
   Genes: AAA044O16_AnnotatedGenome.CDS.1894 or AAA044O16_AnnotatedGenome.CDS.1861 or AAA044O16_AnnotatedGenome.CDS.2500

2. FACOAL160(ISO) (rxn05250), EC 6.2.1.3
   ATP + CoA + H+ + fa6 → PPi + AMP + fa6coa  (cytoplasm)
   Genes: AAA044O16_AnnotatedGenome.CDS.1894 or AAA044O16_AnnotatedGenome.CDS.1861 or AAA044O16_AnnotatedGenome.CDS.2500

3. FACOAL170(ISO) (rxn05252), EC 6.2.1.3
   ATP + CoA + H+ + fa11 → PPi + AMP + fa11coa  (cytoplasm)
   Genes: AAA044O16_AnnotatedGenome.CDS.1894 or AAA044O16_AnnotatedGenome.CDS.1861 or AAA044O16_AnnotatedGenome.CDS.2500

4. fatty-acid--CoA ligase (octadecanoate) (rxn09449), EC 6.2.1.3
   ATP + CoA + H+ + ocdca → PPi + AMP + strcoa  (cytoplasm)
   Genes: AAA044O16_AnnotatedGenome.CDS.1894 or AAA044O16_AnnotatedGenome.CDS.1861 or AAA044O16_AnnotatedGenome.CDS.2500

5. FACOAL140(ISO) (rxn05247), EC 6.2.1.3
   ATP + CoA + H+ + fa1 → PPi + AMP + fa1coa  (cytoplasm)
   Genes: AAA044O16_AnnotatedGenome.CDS.1894 or AAA044O16_AnnotatedGenome.CDS.1861 or AAA044O16_AnnotatedGenome.CDS.2500

6. FACOAL150(anteiso) (rxn05248), EC 6.2.1.3
   ATP + CoA + H+ + fa4 → PPi + AMP + fa4coa  (cytoplasm)
   Genes: AAA044O16_AnnotatedGenome.CDS.1894 or AAA044O16_AnnotatedGenome.CDS.1861 or AAA044O16_AnnotatedGenome.CDS.2500

7. FACOAL170(anteiso) (rxn05251), EC 6.2.1.3
   ATP + CoA + H+ + fa12 → PPi + fa12coa + AMP  (cytoplasm)
   Genes: AAA044O16_AnnotatedGenome.CDS.1894 or AAA044O16_AnnotatedGenome.CDS.1861 or AAA044O16_AnnotatedGenome.CDS.2500

8. fatty-acid--CoA ligase (tetradecanoate) (rxn05736), EC 6.2.1.3
   ATP + CoA + H+ + Myristic acid → PPi + AMP + Myristoyl-CoA  (cytoplasm)
   Genes: AAA044O16_AnnotatedGenome.CDS.1894 or AAA044O16_AnnotatedGenome.CDS.1861 or AAA044O16_AnnotatedGenome.CDS.2500

9. fatty-acid--CoA ligase (octadecenoate) (rxn09448), EC 6.2.1.3
   ATP + CoA + H+ + octadecenoate → PPi + AMP + Octadecenoyl-CoA  (cytoplasm)
   Genes: AAA044O16_AnnotatedGenome.CDS.1894 or AAA044O16_AnnotatedGenome.CDS.1861 or AAA044O16_AnnotatedGenome.CDS.2500

10. fatty-acid--CoA ligase (hexadecenoate), peroxisomal (rxn09450), EC 6.2.1.3
   ATP + CoA + H+ + hexadecenoate → PPi + AMP + Hexadecenoyl-CoA  (cytoplasm)
   Genes: AAA044O16_AnnotatedGenome.CDS.1894 or AAA044O16_AnnotatedGenome.CDS.1861 or AAA044O16_AnnotatedGenome.CDS.2500